Glycolysis / Gluconeogenesis in Lactobacillus crispatus
Subsystem of Lactobacillus crispatus strain UMNLC13 (Tjmoutinho/Lactobacillus), a genome-scale metabolic model of Lactobacillus crispatus. It holds 17 reactions and 22 genes.
The model file names no subsystems; reactions are grouped by the subsystem or pathway that their identifiers have in BiGG, VMH, KEGG or MetaCyc, so a group may be only a fragment of its pathway.

1. ATP:oxaloacetate carboxy-lyase (transphosphorylating;phosphoenolpyruvate-forming) (rxn00247_c), EC 4.1.1.49
   ATP + Oxaloacetate -> ADP + CO2 + Phosphoenolpyruvate  (cytosol)
   Genes: 47770__SBML_DOTMSBML_DOT__peg_._2060

2. ITP:oxaloacetate carboxy-lyase (adding ITP; phosphoenolpyruvate-forming) (rxn00519_c), EC 4.1.1.32
   Oxaloacetate + ITP <-> CO2 + Phosphoenolpyruvate + IDP  (cytosol)
   Genes: 47770__SBML_DOTMSBML_DOT__peg_._179

3. ATP:pyruvate 2-O-phosphotransferase (rxn00148_c), EC 2.7.1.40
   ATP + Pyruvate <-> ADP + Phosphoenolpyruvate + H+  (cytosol)
   Genes: 47770__SBML_DOTMSBML_DOT__peg_._487

4. 2-phospho-D-glycerate hydro-lyase (phosphoenolpyruvate-forming) (rxn00459_c), EC 4.2.1.11
   2-Phospho-D-glycerate <-> H2O + Phosphoenolpyruvate  (cytosol)
   Genes: 47770__SBML_DOTMSBML_DOT__peg_._1276

5. Salicin 6-phosphate glucohydrolase (rxn03482_c), EC 3.2.1.86
   H2O + Salicin-6P -> beta-D-Glucose 6-phosphate + Saligenin  (cytosol)
   Genes: (47770__SBML_DOTMSBML_DOT__peg_._1272 or 47770__SBML_DOTMSBML_DOT__peg_._29 or 47770__SBML_DOTMSBML_DOT__peg_._30 or 47770__SBML_DOTMSBML_DOT__peg_._334 or 47770__SBML_DOTMSBML_DOT__peg_._36 or 47770__SBML_DOTMSBML_DOT__peg_._873) or (47770__SBML_DOTMSBML_DOT__peg_._1272 or 47770__SBML_DOTMSBML_DOT__peg_._29 or 47770__SBML_DOTMSBML_DOT__peg_._30 or 47770__SBML_DOTMSBML_DOT__peg_._334 or 47770__SBML_DOTMSBML_DOT__peg_._36 or 47770__SBML_DOTMSBML_DOT__peg_._873)

6. beta-D-Glucose 6-phosphate ketol-isomerase (rxn02380_c), EC 5.3.1.9
   beta-D-Glucose 6-phosphate <-> D-fructose-6-phosphate  (cytosol)
   Genes: 47770__SBML_DOTMSBML_DOT__peg_._358

7. alpha-D-Glucose 6-phosphate ketol-isomerase (rxn01977_c), EC 5.1.3.15, 5.3.1.9
   D-glucose-6-phosphate <-> beta-D-Glucose 6-phosphate  (cytosol)
   Genes: 47770__SBML_DOTMSBML_DOT__peg_._358

8. D-Glyceraldehyde-3-phosphate:NAD+ oxidoreductase(phosphorylating) (rxn00781_c), EC 1.2.1.12, 1.2.1.59
   NAD + Phosphate + Glyceraldehyde3-phosphate <-> NADH + H+ + 1,3-Bisphospho-D-glycerate  (cytosol)
   Genes: 47770__SBML_DOTMSBML_DOT__peg_._310

9. ATP:3-phospho-D-glycerate 1-phosphotransferase (rxn01100_c), EC 2.7.2.3
   ATP + 3-Phosphoglycerate <-> ADP + 1,3-Bisphospho-D-glycerate  (cytosol)
   Genes: 47770__SBML_DOTMSBML_DOT__peg_._311

10. GTP:oxaloacetate carboxy-lyase (adding GTP;phosphoenolpyruvate-forming) (rxn00305_c), EC 4.1.1.32
   Oxaloacetate + GTP -> CO2 + GDP + Phosphoenolpyruvate  (cytosol)
   Genes: 47770__SBML_DOTMSBML_DOT__peg_._179

11. (S)-Lactate:NAD+ oxidoreductase (rxn00499_c), EC 1.1.1.27
   NAD + L-Lactate <-> NADH + Pyruvate + H+  (cytosol)
   Genes: (47770__SBML_DOTMSBML_DOT__peg_._1227 or 47770__SBML_DOTMSBML_DOT__peg_._908 or 47770__SBML_DOTMSBML_DOT__peg_._960) or (47770__SBML_DOTMSBML_DOT__peg_._1227 or 47770__SBML_DOTMSBML_DOT__peg_._908 or 47770__SBML_DOTMSBML_DOT__peg_._960)

12. D-glyceraldehyde-3-phosphate aldose-ketose-isomerase (rxn00747_c), EC 5.3.1.1
   Glyceraldehyde3-phosphate <-> Glycerone-phosphate  (cytosol)
   Genes: 47770__SBML_DOTMSBML_DOT__peg_._312

13. Arbutin 6-phosphate glucohydrolase (rxn03481_c), EC 3.2.1.86
   H2O + Arbutin-6P -> Quinol + beta-D-Glucose 6-phosphate  (cytosol)
   Genes: (47770__SBML_DOTMSBML_DOT__peg_._1272 or 47770__SBML_DOTMSBML_DOT__peg_._29 or 47770__SBML_DOTMSBML_DOT__peg_._30 or 47770__SBML_DOTMSBML_DOT__peg_._334 or 47770__SBML_DOTMSBML_DOT__peg_._36 or 47770__SBML_DOTMSBML_DOT__peg_._873) or (47770__SBML_DOTMSBML_DOT__peg_._1272 or 47770__SBML_DOTMSBML_DOT__peg_._29 or 47770__SBML_DOTMSBML_DOT__peg_._30 or 47770__SBML_DOTMSBML_DOT__peg_._334 or 47770__SBML_DOTMSBML_DOT__peg_._36 or 47770__SBML_DOTMSBML_DOT__peg_._873)

14. 2-Phospho-D-glycerate 2,3-phosphomutase (rxn01106_c), EC 5.4.2.1, 5.4.2.11, 5.4.2.12
   2-Phospho-D-glycerate <-> 3-Phosphoglycerate  (cytosol)
   Genes: 47770__SBML_DOTMSBML_DOT__peg_._1154 or 47770__SBML_DOTMSBML_DOT__peg_._575

15. Ethanol:NAD+ oxidoreductase (rxn00543_c), EC 1.1.1.1, 1.1.1.71
   NAD + Ethanol <-> NADH + H+ + Acetaldehyde  (cytosol)
   Genes: 47770__SBML_DOTMSBML_DOT__peg_._158 or 47770__SBML_DOTMSBML_DOT__peg_._158

16. alpha-D-Glucose 1-phosphate 1,6-phosphomutase (rxn00704_c), EC 5.4.2.2, 5.4.2.5
   Glucose-1-phosphate <-> D-glucose-6-phosphate  (cytosol)
   Genes: 47770__SBML_DOTMSBML_DOT__peg_._193

17. D-glucose 1-epimerase (rxn01171_c), EC 5.1.3.3
   D-Glucose <-> beta-D-Glucose  (cytosol)
   Genes: 47770__SBML_DOTMSBML_DOT__peg_._1750

Genes: 47770__SBML_DOTMSBML_DOT__peg_._2060, 47770__SBML_DOTMSBML_DOT__peg_._179, 47770__SBML_DOTMSBML_DOT__peg_._487, 47770__SBML_DOTMSBML_DOT__peg_._1272, 47770__SBML_DOTMSBML_DOT__peg_._29, 47770__SBML_DOTMSBML_DOT__peg_._30, 47770__SBML_DOTMSBML_DOT__peg_._334, 47770__SBML_DOTMSBML_DOT__peg_._36, 47770__SBML_DOTMSBML_DOT__peg_._873, 47770__SBML_DOTMSBML_DOT__peg_._310, 47770__SBML_DOTMSBML_DOT__peg_._358, 47770__SBML_DOTMSBML_DOT__peg_._1227, 47770__SBML_DOTMSBML_DOT__peg_._908, 47770__SBML_DOTMSBML_DOT__peg_._960, 47770__SBML_DOTMSBML_DOT__peg_._312, 47770__SBML_DOTMSBML_DOT__peg_._311, 47770__SBML_DOTMSBML_DOT__peg_._1154, 47770__SBML_DOTMSBML_DOT__peg_._575, 47770__SBML_DOTMSBML_DOT__peg_._158, 47770__SBML_DOTMSBML_DOT__peg_._1276, 47770__SBML_DOTMSBML_DOT__peg_._193, 47770__SBML_DOTMSBML_DOT__peg_._1750